Cell Envelope Biosynthesis in an organism or community that the file does not name
Subsystem of P3_C8 (Mvgnu/glyclact), a genome-scale metabolic model of an organism or community that the file does not name. It holds 42 reactions and 35 genes.
The model file names no subsystems; reactions are grouped by the subsystem or pathway that their identifiers have in BiGG, VMH, KEGG or MetaCyc, so a group may be only a fragment of its pathway.

1. D-alanine-D-alanine ligase (reversible) (ALAALAr), EC 6.3.2.4
   2 D-Alanine + ATP <=> ADP + D-Alanyl-D-alanine + H+ + Phosphate  (cytosol)
   Genes: BCBOFKEN_01942 or BCBOFKEN_05850

2. UDP-N-acetylmuramoyl-L-alanyl-D-glutamyl-meso-2,6-diaminopimeloyl-D-alanyl-D-alanine synthetase (UGMDDS), EC 6.3.2.10
   D-Alanyl-D-alanine + ATP + UDP-N-acetylmuramoyl-L-alanyl-D-gamma-glutamyl-meso-2,6-diaminopimelate => ADP + H+ + Phosphate + UDP-N-acetylmuramoyl-L-alanyl-D-glutamyl-meso-2,6-diaminopimeloyl-D-alanyl-D-alanine  (cytosol)
   Genes: BCBOFKEN_05851

3. Phospho-N-acetylmuramoyl-pentapeptide-transferase (meso-2,6-diaminopimelate) (PAPPT3), EC 2.7.8.13
   Undecaprenyl phosphate + UDP-N-acetylmuramoyl-L-alanyl-D-glutamyl-meso-2,6-diaminopimeloyl-D-alanyl-D-alanine => Undecaprenyl-diphospho-N-acetylmuramoyl-L-alanyl-D-glutamyl-meso-2,6-diaminopimeloyl-D-alanyl-D-alanine + UMP  (cytosol)
   Genes: BCBOFKEN_00470

4. UDP-N-acetylglucosamine-N-acetylmuramyl-(pentapeptide)pyrophosphoryl-undecaprenol N-acetylglucosamine transferase (UAGPT3), EC 2.4.1.227
   UDP-N-acetyl-D-glucosamine + Undecaprenyl-diphospho-N-acetylmuramoyl-L-alanyl-D-glutamyl-meso-2,6-diaminopimeloyl-D-alanyl-D-alanine => H+ + Undecaprenyl-diphospho-N-acetylmuramoyl-(N-acetylglucosamine)-L-ala-D-glu-meso-2,6-diaminopimeloyl-D-ala-D-ala + UDP  (cytosol)
   Genes: BCBOFKEN_00119 or BCBOFKEN_00473

5. Ethanolamine ammonia-lyase (ETHAAL), EC 4.3.1.7
   Ethanolamine => Acetaldehyde + Ammonium  (cytosol)

6. Fatty-acid-CoA ligase (decanoate transport via vectoral Co-A coupling) (FACOAL100t2pp)
   ATP [cytosol] + Coenzyme A [cytosol] + Decanoate (n-C10:0) [periplasm] + H+ [periplasm] => AMP [cytosol] + Decanoyl-CoA (n-C10:0CoA) [cytosol] + H+ [cytosol] + Diphosphate [cytosol]
   Genes: BCBOFKEN_00829 or BCBOFKEN_04532 or BCBOFKEN_04809

7. Fatty-acid-CoA ligase (dodecanoate transport via vectoral Co-A coupling) (FACOAL120t2pp)
   ATP [cytosol] + Coenzyme A [cytosol] + Dodecanoate (n-C12:0) [periplasm] + H+ [periplasm] => AMP [cytosol] + Dodecanoyl-CoA (n-C12:0CoA) [cytosol] + H+ [cytosol] + Diphosphate [cytosol]
   Genes: BCBOFKEN_00829 or BCBOFKEN_04532 or BCBOFKEN_04809

8. Fatty-acid-CoA ligase (tetradecanoate transport via vectoral Co-A coupling) (FACOAL140t2pp)
   ATP [cytosol] + Coenzyme A [cytosol] + H+ [periplasm] + Tetradecanoate (n-C14:0) [periplasm] => AMP [cytosol] + H+ [cytosol] + Diphosphate [cytosol] + Tetradecanoyl-CoA (n-C14:0CoA) [cytosol]
   Genes: BCBOFKEN_00829 or BCBOFKEN_04532 or BCBOFKEN_04809

9. Fatty-acid-CoA thioesterase (tetradecanoate) (FACOAE140), EC 3.1.2.2
   H2O + Tetradecanoyl-CoA (n-C14:0CoA) => Coenzyme A + H+ + Tetradecanoate (n-C14:0)  (cytosol)
   Genes: BCBOFKEN_00770

10. Fatty-acid-CoA ligase (tetradecenoate transport via vectoral Co-A coupling) (FACOAL141t2pp)
   ATP [cytosol] + Coenzyme A [cytosol] + H+ [periplasm] + Tetradecenoate (n-C14:1) [periplasm] => AMP [cytosol] + H+ [cytosol] + Diphosphate [cytosol] + Tetradecenoyl-CoA (n-C14:1CoA) [cytosol]
   Genes: BCBOFKEN_00829 or BCBOFKEN_04532 or BCBOFKEN_04809

11. Fatty-acid-CoA thioesterase (tetradecenoate) (FACOAE141)
   H2O + Tetradecenoyl-CoA (n-C14:1CoA) => Coenzyme A + H+ + Tetradecenoate (n-C14:1)  (cytosol)

12. Acyl-[acyl-carrier-protein] synthetase  (n-C14:1) (AACPS2), EC 6.2.1.20
   Acyl carrier protein + ATP + Tetradecenoate (n-C14:1) => AMP + Diphosphate + Cis-tetradec-7-enoyl-[acyl-carrier protein] (n-C14:1)  (cytosol)
   Genes: BCBOFKEN_00534 or BCBOFKEN_02403

13. Fatty-acid-CoA ligase (hexadecanoate transport via vectoral Co-A coupling) (FACOAL160t2pp)
   ATP [cytosol] + Coenzyme A [cytosol] + H+ [periplasm] + Hexadecanoate (n-C16:0) [periplasm] => AMP [cytosol] + H+ [cytosol] + Palmitoyl-CoA (n-C16:0CoA) [cytosol] + Diphosphate [cytosol]
   Genes: BCBOFKEN_00829 or BCBOFKEN_04532 or BCBOFKEN_04809

14. Fatty-acid-CoA thioesterase (hexadecanoate) (FACOAE160), EC 3.1.2.2, 3.1.2.22
   H2O + Palmitoyl-CoA (n-C16:0CoA) => Coenzyme A + H+ + Hexadecanoate (n-C16:0)  (cytosol)
   Genes: BCBOFKEN_00770

15. Fatty-acid-CoA ligase (hexadecenoate transport via vectoral Co-A coupling) (FACOAL161t2pp)
   ATP [cytosol] + Coenzyme A [cytosol] + H+ [periplasm] + Hexadecenoate (n-C16:1) [periplasm] => AMP [cytosol] + H+ [cytosol] + Hexadecenoyl-CoA (n-C16:1CoA) [cytosol] + Diphosphate [cytosol]
   Genes: BCBOFKEN_00829 or BCBOFKEN_04532 or BCBOFKEN_04809

16. Fatty-acid-CoA thioesterase (hexadecenoate) (FACOAE161)
   H2O + Hexadecenoyl-CoA (n-C16:1CoA) => Coenzyme A + H+ + Hexadecenoate (n-C16:1)  (cytosol)
   Genes: BCBOFKEN_00770

17. Acyl-[acyl-carrier-protein] synthetase  (n-C16:1) (AACPS4)
   Acyl carrier protein + ATP + Hexadecenoate (n-C16:1) => AMP + Cis-hexadec-9-enoyl-[acyl-carrier protein] (n-C16:1) + Diphosphate  (cytosol)
   Genes: BCBOFKEN_00534 or BCBOFKEN_02403

18. Fatty-acid-CoA ligase (octadecanoate transport via vectoral Co-A coupling) (FACOAL180t2pp)
   ATP [cytosol] + Coenzyme A [cytosol] + H+ [periplasm] + Octadecanoate (n-C18:0) [periplasm] => AMP [cytosol] + H+ [cytosol] + Diphosphate [cytosol] + Stearoyl-CoA (n-C18:0CoA) [cytosol]
   Genes: BCBOFKEN_00829 or BCBOFKEN_04532 or BCBOFKEN_04809

19. Fatty-acid-CoA ligase (octadecenoate transport via vectoral Co-A coupling) (FACOAL181t2pp)
   ATP [cytosol] + Coenzyme A [cytosol] + H+ [periplasm] + Octadecenoate (n-C18:1) [periplasm] => AMP [cytosol] + H+ [cytosol] + Octadecenoyl-CoA (n-C18:1CoA) [cytosol] + Diphosphate [cytosol]
   Genes: BCBOFKEN_00829 or BCBOFKEN_04532 or BCBOFKEN_04809

20. Fatty-acid-CoA thioesterase (octadecenoate) (FACOAE181)
   H2O + Octadecenoyl-CoA (n-C18:1CoA) => Coenzyme A + H+ + Octadecenoate (n-C18:1)  (cytosol)

21. Fatty-acid-CoA ligase (hexanoate transport via vectoral Co-A coupling) (FACOAL60t2pp)
   ATP [cytosol] + Coenzyme A [cytosol] + H+ [periplasm] + Hexanoate (n-C6:0) [periplasm] => AMP [cytosol] + H+ [cytosol] + Hexanoyl-CoA (n-C6:0CoA) [cytosol] + Diphosphate [cytosol]
   Genes: BCBOFKEN_00829 or BCBOFKEN_04532 or BCBOFKEN_04809

22. Fatty-acid-CoA ligase (octanoate transport via vectoral Co-A coupling) (FACOAL80t2pp)
   ATP [cytosol] + Coenzyme A [cytosol] + H+ [periplasm] + Octanoate (n-C8:0) [periplasm] => AMP [cytosol] + H+ [cytosol] + Octanoyl-CoA (n-C8:0CoA) [cytosol] + Diphosphate [cytosol]
   Genes: BCBOFKEN_00829 or BCBOFKEN_04532 or BCBOFKEN_04809

23. Glucosamine-1-phosphate N-acetyltransferase (G1PACT), EC 2.3.1.157, 2.3.1.4
   Acetyl-CoA + D-Glucosamine 1-phosphate => N-Acetyl-D-glucosamine 1-phosphate + Coenzyme A + H+  (cytosol)
   Genes: BCBOFKEN_05563

24. UDP-N-acetylglucosamine diphosphorylase (UAGDP), EC 2.7.7.23
   N-Acetyl-D-glucosamine 1-phosphate + H+ + UTP => Diphosphate + UDP-N-acetyl-D-glucosamine  (cytosol)
   Genes: BCBOFKEN_05563

25. UDP-N-acetylglucosamine 1-carboxyvinyltransferase (UAGCVT), EC 2.5.1.7
   Phosphoenolpyruvate + UDP-N-acetyl-D-glucosamine => Phosphate + UDP-N-acetyl-3-O-(1-carboxyvinyl)-D-glucosamine  (cytosol)
   Genes: BCBOFKEN_02739 or BCBOFKEN_03135

26. UDP-N-acetylenolpyruvoylglucosamine reductase (UAPGR), EC 1.3.1.98
   H+ + Nicotinamide adenine dinucleotide phosphate - reduced + UDP-N-acetyl-3-O-(1-carboxyvinyl)-D-glucosamine => Nicotinamide adenine dinucleotide phosphate + UDP-N-acetylmuramate  (cytosol)
   Genes: BCBOFKEN_00474 or BCBOFKEN_02543

27. UDP-N-acetylmuramoyl-L-alanine synthetase (UAMAS), EC 6.3.2.8
   L-Alanine + ATP + UDP-N-acetylmuramate => ADP + H+ + Phosphate + UDP-N-acetylmuramoyl-L-alanine  (cytosol)
   Genes: BCBOFKEN_03930

28. UDP-N-acetylmuramoyl-L-alanyl-D-glutamate synthetase (UAMAGS), EC 6.3.2.9
   ATP + D-Glutamate + UDP-N-acetylmuramoyl-L-alanine => ADP + H+ + Phosphate + UDP-N-acetylmuramoyl-L-alanyl-D-glutamate  (cytosol)
   Genes: BCBOFKEN_00471

29. UDP-N-acetylmuramoyl-L-alanyl-D-glutamyl-meso-2,6-diaminopimelate synthetase (UAAGDS), EC 6.3.2.13
   Meso-2,6-Diaminoheptanedioate + ATP + UDP-N-acetylmuramoyl-L-alanyl-D-glutamate => ADP + H+ + Phosphate + UDP-N-acetylmuramoyl-L-alanyl-D-gamma-glutamyl-meso-2,6-diaminopimelate  (cytosol)
   Genes: BCBOFKEN_00469

30. UTP-glucose-1-phosphate uridylyltransferase (irreversible) (GALUi), EC 2.7.7.64, 2.7.7.9
   D-Glucose 1-phosphate + H+ + UTP => Diphosphate + UDPglucose  (cytosol)
   Genes: BCBOFKEN_02392

31. GDP-mannose mannosyl hydrolase (GDPMNH)
   GDP-D-mannose + H2O => GDP + H+ + D-Mannose  (cytosol)

32. Glutamine-fructose-6-phosphate transaminase (GF6PTA), EC 2.6.1.16
   D-Fructose 6-phosphate + L-Glutamine => D-Glucosamine 6-phosphate + L-Glutamate  (cytosol)
   Genes: BCBOFKEN_02138 or BCBOFKEN_05087

33. Phosphoglucosamine mutase (PGAMT), EC 5.4.2.10
   D-Glucosamine 1-phosphate <=> D-Glucosamine 6-phosphate  (cytosol)
   Genes: BCBOFKEN_05085

34. Glutamate racemase (GLUR), EC 5.1.1.3
   D-Glutamate <=> L-Glutamate  (cytosol)
   Genes: BCBOFKEN_04663 or BCBOFKEN_05454

35. Myo-inositol 1-phosphatase (MI1PP), EC 3.1.3.25
   H2O + 1D-myo-Inositol 1-phosphate => Myo-Inositol + Phosphate  (cytosol)
   Genes: BCBOFKEN_00424 or BCBOFKEN_04606

36. Undecaprenyl-diphosphatase (UDCPDP)
   H2O + Undecaprenyl diphosphate => H+ + Phosphate + Undecaprenyl phosphate  (cytosol)
   Genes: BCBOFKEN_02788 or BCBOFKEN_02843 or BCBOFKEN_03341 or BCBOFKEN_04817 or BCBOFKEN_05449

37. Undecaprenyl-diphosphatase (periplasm) (UDCPDPex)
   H2O + Undecaprenyl diphosphate => H+ + Phosphate + Undecaprenyl phosphate  (extracellular space)
   Genes: BCBOFKEN_02843

38. Acyl-[acyl-carrier-protein] synthetase  (n-C12:0) (AACPS7), EC 6.2.1.
   Acyl carrier protein + ATP + Dodecanoate (n-C12:0) => AMP + Dodecanoyl-ACP (n-C12:0ACP) + Diphosphate  (cytosol)
   Genes: BCBOFKEN_00534 or BCBOFKEN_02403

39. Fatty-acyl-ACP hydrolase (FA120ACPHi), EC 3.1.2.21
   Dodecanoyl-ACP (n-C12:0ACP) + H2O => Acyl carrier protein + Dodecanoate (n-C12:0) + H+  (cytosol)
   Genes: BCBOFKEN_02070

40. Acyl-[acyl-carrier-protein] synthetase  (n-C8:0) (AACPS9), EC 6.2.1.
   Acyl carrier protein + ATP + Octanoate (n-C8:0) => AMP + Octanoyl-ACP (n-C8:0ACP) + Diphosphate  (cytosol)
   Genes: BCBOFKEN_00534 or BCBOFKEN_02403

41. Fatty-acyl-ACP hydrolase (FA80ACPHi), EC 3.1.2.21
   H2O + Octanoyl-ACP (n-C8:0ACP) => Acyl carrier protein + H+ + Octanoate (n-C8:0)  (cytosol)
   Genes: BCBOFKEN_00162

Boundary reactions, extracellular space, leaves the system: Undecaprenyl phosphate.

Genes: BCBOFKEN_00534, BCBOFKEN_02403, BCBOFKEN_01942, BCBOFKEN_05850, BCBOFKEN_02070, BCBOFKEN_00162, BCBOFKEN_00770, BCBOFKEN_00829, BCBOFKEN_04532, BCBOFKEN_04809, BCBOFKEN_05563, BCBOFKEN_02392, BCBOFKEN_02138, BCBOFKEN_05087, BCBOFKEN_04663, BCBOFKEN_05454, BCBOFKEN_00424, BCBOFKEN_04606, BCBOFKEN_00470, BCBOFKEN_05085, BCBOFKEN_00469, BCBOFKEN_02739, BCBOFKEN_03135, BCBOFKEN_00119, BCBOFKEN_00473, BCBOFKEN_00471, BCBOFKEN_03930, BCBOFKEN_00474, BCBOFKEN_02543, BCBOFKEN_02788, BCBOFKEN_02843, BCBOFKEN_03341, BCBOFKEN_04817, BCBOFKEN_05449, BCBOFKEN_05851